SRR9206496.asm1 (Gibbons-Lab/2021_microbiome_course_data): Thiamine metabolism
Organism: an organism or community that the file does not name
5 reactions and 3 genes.
The model file names no subsystems; reactions are grouped by the subsystem or pathway that their identifiers have in BiGG, VMH, KEGG or MetaCyc, so a group may be only a fragment of its pathway.

reaction | equation | compartment | EC | gene rule | PMID
4 amino 5 hydroxymethyl 2 methylpyrimidine synthetase | 5-amino-1-(5-phospho-D-ribosyl)imidazole + 2 H+ -> 4-Amino-5-hydroxymethyl-2-methylpyrimidine + Glycolaldehyde + Phosphate | cytosol | - | k141_50_160 | -
Thiamin phosphatase | H2O + Thiamin monophosphate -> Phosphate + Thiamin | cytosol | 3.1.3.2 | - | -
Thiamine diphosphokinase | ATP + Thiamin -> AMP + H+ + Thiamine diphosphate | cytosol | 2.7.6.2 | k141_47_12 | -
Thiaminase | H2O + Thiamin -> 4-Amino-5-hydroxymethyl-2-methylpyrimidine + 4-Methyl-5-(2-hydroxyethyl)-thiazole + H+ | cytosol | 3.5.99.2 | - | -
Thiazole synthesis from xylulose | L-Cysteine + 1-deoxy-D-xylulose + Oxidized ferredoxin + L-Tyrosine -> 4-Hydroxy-benzyl alcohol + 4-Methyl-5-(2-hydroxyethyl)-thiazole + CO2 + Reduced ferredoxin + H2O + 2 H+ + Ammonium + Pyruvate | cytosol | - | k141_50_159 | -

Genes: k141_50_160, k141_50_159, k141_47_12